De Novo Triacylglycerol Biosynthesis TG(8:0/21:0/i-17:0) (SMP0145790)

Organism: Mus musculus
Category: Metabolite Pathway / Metabolic

Summary
A triglyceride (TG, triacylglycerol, TAG, or triacylglyceride) is an ester derived from glycerol and three fatty acids. Triglycerides are the main constituents of body fat in humans and other animals, as well as vegetable fat. They are also present in the blood to enable the bidirectional transference of adipose fat and blood glucose from the liver, and are a major component of human skin oils. (Wikipedia) De novo biosynthesis of triglycerides is also known as the phosphatidic acid pathway, and it is mainly associated with the liver and adipose tissue. All membrane-localized enzymes are coloured dark green in the image. First, dihydroxyacetone phosphate (or glycerone phosphate) from glycolysis is used by the cytosolic enzyme glycerol-3-phosphate dehydrogenase [NAD(+)] to synthesize sn-glycerol 3-phosphate. Second, the mitochondrial outer membrane enzyme glycerol-3-phosphate acyltransferase esterifies an acyl-group to the sn-1 position of sn-glycerol 3-phosphate to form 1-acyl-sn-glycerol 3-phosphate (lysophosphatidic acid or LPA). The next three steps are localized to the endoplasmic reticulum membrane. The enzyme 1-acyl-sn-glycerol-3-phosphate acyltransferase converts LPA into phosphatidic acid (1,2-diacyl-sn-glycerol 3-phosphate) by esterifying an acyl-group to the sn-2 position of the glycerol backbone. Next, magnesium-dependent phosphatidate phosphatase catalyzes the conversion of phosphatidic acid into diacylglycerol. Last, the enzyme diacylglycerol O-acyltransferase synthesizes triacylglycerol from diacylglycerol and a fatty acyl-CoA.

Reactions among these elements
1. Dihydroxyacetone phosphate + NADH => Glycerol 3-phosphate + NAD; catalyst: Glycerol-3-phosphate dehydrogenase [NAD(+)], cytoplasmic (Gpd1)
2. Octanoyl-CoA + Glycerol 3-phosphate => Coenzyme A + LysoPA(8:0/0:0); catalyst: Glycerol-3-phosphate acyltransferase (Gpam)
3. LysoPA(8:0/0:0) + Heneicosanoyl-CoA => Coenzyme A + PA(8:0/21:0); catalyst: 1-Acyl-sn-glycerol-3-phosphate acyltransferase
4. PA(8:0/21:0) + Water => DG(8:0/21:0/0:0) + Phosphate; catalyst: Phosphatidate phosphatase
5. DG(8:0/21:0/0:0) + Isoheptadecanoyl-CoA => TG(8:0/21:0/i-17:0) + Coenzyme A; catalyst: Diacylglycerol O-acyltransferase

Proteins
Glycerol-3-phosphate dehydrogenase [NAD(+)], cytoplasmic (Gpd1, P13707)

Metabolites
Coenzyme A; DG(8:0/21:0/0:0); Dihydroxyacetone phosphate; Glycerol 3-phosphate; Heneicosanoyl-CoA; Hydrogen Ion; Isoheptadecanoyl-CoA; LysoPA(8:0/0:0); NAD; NADH; Octanoyl-CoA; PA(8:0/21:0); Phosphate; TG(8:0/21:0/i-17:0); Water

References
PMID 3027100, PMID 3755721, PMID 3015943, PMID 1721057, PMID 16682971, PMID 16141072, PMID 9299423, PMID 14656967, PMID 15367102, PMID 11792863, PMID 11138012, PMID 9789033